SRR9222249.asm1 (Gibbons-Lab/2021_microbiome_course_data): Purine metabolism
Organism: an organism or community that the file does not name
10 reactions and 6 genes.
The model file names no subsystems; reactions are grouped by the subsystem or pathway that their identifiers have in BiGG, VMH, KEGG or MetaCyc, so a group may be only a fragment of its pathway.

reaction | equation | compartment | EC | gene rule | PMID
DGTP:pyruvate 2-O-phosphotransferase, cytosol | DGDP + H+ + Phosphoenolpyruvate → DGTP + Pyruvate | cytosol | 2.7.1.40 | k141_41_12 | -
Allantoin transport in via proton symport | Allantoin [extracellular space] + H+ [extracellular space] → Allantoin [cytosol] + H+ [cytosol] | several | - | - | -
ANTDR | ATP + Reduced FMN → DATP + FMN C17H19N4O9P + H2O | cytosol | - | k141_96_99 | -
AP3S | ADP + ATP + 4 H+ → P1,P3-Bis(5-adenosyl) triphosphate + Diphosphate | cytosol | - | k141_20_103 | -
TPHAP | H2O + P1,P3-Bis(5-adenosyl) triphosphate → ADP + AMP + 5 H+ | cytosol | - | - | -
GDPDPKE | ATP + GTP + 6 H+ → AMP + PppGpp | cytosol | - | k141_75_32 | -
PPGPPDPE | H2O + PppGpp → GTP + 7 H+ + Diphosphate | cytosol | - | k141_75_32 | -
Nucleoside diphosphate kinase  ATPIDP | ATP + IDP ⇌ ADP + ITP | cytosol | 2.7.4.6 | k141_22_246 or k141_61_23 | -
RNTR2_2 | Reduced FMN + GTP → DGTP + FMN C17H19N4O9P + H2O | cytosol | - | k141_96_99 | -
DATP:pyruvate O2-phosphotransferase Purine metabolism EC:2.7.1.40 | DADP + H+ + Phosphoenolpyruvate → DATP + Pyruvate | cytosol | 2.7.1.40 | k141_41_12 | -

Genes: k141_41_12, k141_96_99, k141_20_103, k141_75_32, k141_22_246, k141_61_23